C_difficile_630 (cumbof/muODE): tRNA charging
Organism: an organism or community that the file does not name
21 reactions and 24 genes.

- ATP + L-Tyrosine + tRNA(Tyr) <=> PPi + H+ + AMP + L-Tyrosyl-tRNA(Tyr) in the cytosol. L-Tyrosine:tRNA(Tyr) ligase (AMP-forming) (EC 6.1.1.1), encoded by NC_009089_1_1568. KEGG R02918; MetaNetX MNXR105001.
- ATP + L-Alanine + tRNA(Ala) <=> PPi + H+ + AMP + L-Alanyl-tRNA in the cytosol. L-Alanine:tRNA(Ala) ligase (AMP-forming) (EC 6.1.1.7), encoded by NC_009089_1_1318. KEGG R03038; MetaNetX MNXR107903.
- ATP + L-Arginine + tRNA(Arg) <=> PPi + H+ + AMP + L-Arginyl-tRNA in the cytosol. L-Arginine:tRNA(Arg) ligase (AMP-forming) (EC 6.1.1.19), encoded by NC_009089_1_726. KEGG R03646; MetaNetX MNXR95950.
- ATP + L-Aspartate + tRNA(Asn) => PPi + H+ + AMP + Asp-tRNA(Asn) in the cytosol. L-Aspartate:tRNAAsn ligase (AMP-forming) (EC 6.1.1.23, 6.1.1.12), encoded by NC_009089_1_2835. KEGG R03647; MetaNetX MNXR96102.
- ATP + L-Asparagine + tRNA(Asn) <=> PPi + H+ + AMP + Asn-tRNA(Asn) in the cytosol. L-Asparagine:tRNA(Asn) ligase (AMP-forming) (EC 6.1.1.22), encoded by NC_009089_1_2331. KEGG R03648; MetaNetX MNXR96064.
- ATP + L-Cysteine + tRNA(Cys) <=> PPi + H+ + AMP + L-Cysteinyl-tRNA(Cys) in the cytosol. L-Cysteine:tRNA(Cys) ligase (AMP-forming) (EC 6.1.1.16), encoded by NC_009089_1_56. KEGG R03650; MetaNetX MNXR97018.
- ATP + L-Glutamine + tRNA(Gln) <=> PPi + H+ + AMP + Gln-tRNA(Gln) in the cytosol. L-Glutamine:tRNA(Gln) ligase (AMP-forming) (EC 6.1.1.18), encoded by NC_009089_1_2137. KEGG R03652; MetaNetX MNXR100257.
- ATP + Glycine + tRNA(Gly) => PPi + H+ + AMP + Glycyl-tRNA(Gly) in the cytosol. Glycine:tRNA(Gly) ligase (AMP-forming) (EC 6.1.1.14), encoded by NC_009089_1_2522 and NC_009089_1_2523. KEGG R03654; MetaNetX MNXR100365.
- ATP + L-Histidine + tRNA(His) <=> PPi + H+ + AMP + L-Histidyl-tRNA(His) in the cytosol. L-Histidine:tRNA(His) ligase (AMP-forming) (EC 6.1.1.21), encoded by NC_009089_1_2836. KEGG R03655; MetaNetX MNXR100643.
- ATP + L-Isoleucine + tRNA(Ile) => PPi + H+ + AMP + L-Isoleucyl-tRNA(Ile) in the cytosol. L-Isoleucine:tRNA(Ile) ligase (AMP-forming) (EC 6.1.1.5), encoded by NC_009089_1_2711 or NC_009089_1_3377. KEGG R03656; MetaNetX MNXR100820.
- ATP + L-Leucine + tRNA(Leu) <=> PPi + H+ + AMP + L-Leucyl-tRNA in the cytosol. L-Leucine:tRNA(Leu) ligase (AMP-forming) (EC 6.1.1.4), encoded by NC_009089_1_2614 or NC_009089_1_3377. KEGG R03657; MetaNetX MNXR101053.
- ATP + L-Methionine + tRNA(Met) <=> PPi + H+ + AMP + L-Methionyl-tRNA in the cytosol. L-Methionine:tRNAMet ligase (AMP-forming) (EC 6.1.1.10), encoded by NC_009089_1_3670. KEGG R03659; MetaNetX MNXR101488.
- ATP + L-Phenylalanine + tRNA(Phe) <=> PPi + H+ + AMP + L-Phenylalanyl-tRNA(Phe) in the cytosol. L-Phenylalanine:tRNA(Ala) ligase (AMP-forming) (EC 6.1.1.20), encoded by NC_009089_1_714 and NC_009089_1_715. KEGG R03660; MetaNetX MNXR102634.
- ATP + L-Proline + tRNA(Pro) <=> PPi + 2 H+ + AMP + L-Prolyl-tRNA(Pro) in the cytosol. L-Proline:tRNA(Pro) ligase (AMP-forming) (EC 6.1.1.15), encoded by NC_009089_1_52 or NC_009089_1_53. KEGG R03661; MetaNetX MNXR103208.
- ATP + L-Serine + tRNA(Ser) <=> PPi + 2 H+ + AMP + L-Seryl-tRNA(Ser) in the cytosol. L-Serine:tRNA(Ser) ligase (AMP-forming) (EC 6.1.1.11), encoded by NC_009089_1_14 or NC_009089_1_2937. KEGG R03662; MetaNetX MNXR104350.
- ATP + L-Threonine + tRNA(Thr) <=> PPi + 2 H+ + AMP + L-Threonyl-tRNA(Thr) in the cytosol. L-Threonine:tRNA(Thr) ligase (AMP-forming) (EC 6.1.1.3), encoded by NC_009089_1_588. KEGG R03663; MetaNetX MNXR104848.
- ATP + L-Tryptophan + tRNA(Trp) => PPi + H+ + AMP + L-Tryptophanyl-tRNA(Trp) in the cytosol. L-Tryptophan -tRNA(Trp) ligase (AMP-forming) (EC 6.1.1.2), encoded by NC_009089_1_2703. KEGG R03664; MetaNetX MNXR104948.
- ATP + L-Valine + tRNA(Val) <=> PPi + H+ + AMP + L-Valyl-tRNA(Val) in the cytosol. L-Valine:tRNAVal ligase (AMP-forming) (EC 6.1.1.9), encoded by NC_009089_1_2614 or NC_009089_1_2711 or NC_009089_1_3377. KEGG R03665; MetaNetX MNXR105186.
- ATP + L-Aspartate + tRNA(Asp) <=> PPi + H+ + AMP + L-Aspartyl-tRNA(Asp) in the cytosol. L-Aspartate:tRNA(Asp) ligase (AMP-forming) (EC 6.1.1.23, 6.1.1.12), encoded by NC_009089_1_2835. KEGG R05577; MetaNetX MNXR96101.
- ATP + L-Glutamate + tRNA-Glu => PPi + H+ + AMP + L-Glutamyl-tRNA-Glu in the cytosol. L-Glutamate:tRNA(Glu) ligase (AMP-forming) (EC 6.1.1.17), encoded by NC_009089_1_54. KEGG R05578; MetaNetX MNXR100295.
- ATP + L-Lysine + tRNA(Lys) <=> PPi + H+ + AMP + L-Lysine-tRNA (Lys) in the cytosol. Lysyl-tRNA synthetase (EC 6.1.1.6), encoded by NC_009089_1_3684. KEGG R03658; MetaNetX MNXR101264.

Genes: NC_009089_1_1568, NC_009089_1_1318, NC_009089_1_726, NC_009089_1_2835, NC_009089_1_2331, NC_009089_1_56, NC_009089_1_2137, NC_009089_1_2522, NC_009089_1_2523, NC_009089_1_2836, NC_009089_1_2711, NC_009089_1_3377, NC_009089_1_2614, NC_009089_1_3670, NC_009089_1_714, NC_009089_1_715, NC_009089_1_52, NC_009089_1_53, NC_009089_1_14, NC_009089_1_2937, NC_009089_1_588, NC_009089_1_2703, NC_009089_1_54, NC_009089_1_3684